Path2Models BMID000000141448: Primary bile acid biosynthesis
Organism: Staphylococcus aureus subsp. aureus MSHR1132
2 reactions and 1 gene.
The model assigns no subsystems; reactions are grouped by the KEGG pathway of their KEGG reaction, so a group may be only a fragment of its pathway. Arrows are two-way because the pipeline did not curate directions.

- glycocholate + H2O ⇌ glycine + cholate in the intracellular. Glycocholate amidohydrolase (EC 3.5.1.24), encoded by SAMSHR1132_RS01240 [SAMSHR1132_02410].
- H2O + Taurocholate ⇌ taurine + cholate in the intracellular. Taurocholate amidohydrolase (EC 3.5.1.24), encoded by SAMSHR1132_RS01240 [SAMSHR1132_02410].